A KEGG organism pathway
Organism: Staphylococcus aureus subsp. aureus JH9 (MRSA/VISA) (Prokaryotes > Bacteria > Bacilli > Staphylococcus)
The steps and any description are KEGG's general ones. This genome's genes are matched to them by orthology.

Reactions:
Ascorbate => L-Ascorbate 6-phosphate. Protein N(pi)-phospho-L-histidine + Ascorbate <=> Protein histidine + L-Ascorbate 6-phosphate (R07671, EC 2.7.1.194). Catalysed by ascorbate PTS system EIIA or EIIAB component: SaurJH9_0380; ascorbate PTS system EIIB component: SaurJH9_0379; ascorbate PTS system EIIC component: SaurJH9_0378.
D-Glucuronolactone <=> D-Glucarate. D-Glucuronolactone + NAD+ + 2 H2O <=> D-Glucarate + NADH + H+ (R02957, EC 1.2.1.3). Catalysed by aldehyde dehydrogenase (NAD+): SaurJH9_0153, SaurJH9_2158.
2,5-Dioxopentanoate <=> 2-Oxoglutarate. 2,5-Dioxopentanoate + NADP+ + H2O <=> 2-Oxoglutarate + NADPH + H+ (R00264, EC 1.2.1.3). Catalysed by aldehyde dehydrogenase (NAD+): SaurJH9_0153, SaurJH9_2158.

Name of this pathway: Ascorbate and aldarate metabolism - Staphylococcus aureus subsp. aureus JH9 (MRSA/VISA)
KEGG pathway saj00053
Class: Metabolism > Carbohydrate metabolism
